Cardiolipin Biosynthesis CL(12:0/13:0/13:0/13:0) (SMP0263844)

Organism: Mus musculus
Category: Metabolite Pathway / Metabolic

Summary
Cardiolipin (CL) is an important component of the inner mitochondrial membrane where it constitutes about 20% of the total lipid composition. It is essential for the optimal function of numerous enzymes that are involved in mitochondrial energy metabolism (Wikipedia). Cardiolipin biosynthesis occurs mainly in the mitochondria, but there also exists an alternative synthesis route for CDP-diacylglycerol that takes place in the endoplasmic reticulum. This second route may supplement this pathway. All membrane-localized enzymes are coloured dark green in the image. First, dihydroxyacetone phosphate (or glycerone phosphate) from glycolysis is used by the cytosolic enzyme glycerol-3-phosphate dehydrogenase [NAD(+)] to synthesize sn-glycerol 3-phosphate. Second, the mitochondrial outer membrane enzyme glycerol-3-phosphate acyltransferase esterifies an acyl-group to the sn-1 position of sn-glycerol 3-phosphate to form 1-acyl-sn-glycerol 3-phosphate (lysophosphatidic acid or LPA). Third, the enzyme 1-acyl-sn-glycerol-3-phosphate acyltransferase converts LPA into phosphatidic acid (PA or 1,2-diacyl-sn-glycerol 3-phosphate) by esterifying an acyl-group to the sn-2 position of the glycerol backbone. PA is then transferred to the inner mitochondrial membrane to continue cardiolipin synthesis. Fourth, magnesium-dependent phosphatidate cytidylyltransferase catalyzes the conversion of PA into CDP-diacylglycerol. Fifth, CDP-diacylglycerol--glycerol-3-phosphate 3-phosphatidyltransferase synthesizes phosphatidylglycerophosphate (PGP). Sixth, phosphatidylglycerophosphatase and protein-tyrosine phosphatase dephosphorylates PGP to form phosphatidylglycerol (PG). Last, cardiolipin synthase catalyzes the synthesis of cardiolipin by transferring a phosphatidyl group from a second CDP-diacylglycerol to PG. It requires a divalent metal cation cofactor.

References
PMID 3027100, PMID 3755721, PMID 3015943, PMID 1721057, PMID 16682971, PMID 16141072